Pathway: Lysine biosynthesis - Acinetobacter baumannii BJAB07104
KEGG pathway abj00300
Organism: Acinetobacter baumannii BJAB07104 (Prokaryotes > Bacteria > other Gammaproteobacteria > Acinetobacter)
Derived from the reference map by orthology, which does not show that the pathway is active here.
Class: Metabolism > Amino acid metabolism

Lysine biosynthesis, succinyl-DAP pathway, aspartate => lysine (module M00016, complete in this genome)
1. L-Aspartate => 4-Phospho-L-aspartate. ATP + L-Aspartate <=> ADP + 4-Phospho-L-aspartate (R00480, EC 2.7.2.4). Catalysed by aspartate kinase: BJAB07104_01323.
2. 4-Phospho-L-aspartate => L-Aspartate 4-semialdehyde. L-Aspartate 4-semialdehyde + Orthophosphate + NADP+ <=> 4-Phospho-L-aspartate + NADPH + H+ (R02291, EC 1.2.1.11). Catalysed by aspartate-semialdehyde dehydrogenase: BJAB07104_00483.
3. L-Aspartate 4-semialdehyde => (2S,4S)-4-Hydroxy-2,3,4,5-tetrahydrodipicolinate. L-Aspartate 4-semialdehyde + Pyruvate <=> (2S,4S)-4-Hydroxy-2,3,4,5-tetrahydrodipicolinate + H2O (R10147, EC 4.3.3.7). Catalysed by 4-hydroxy-tetrahydrodipicolinate synthase: BJAB07104_00237, BJAB07104_01012, BJAB07104_03719.
4. (2S,4S)-4-Hydroxy-2,3,4,5-tetrahydrodipicolinate => 2,3,4,5-Tetrahydrodipicolinate. 2,3,4,5-Tetrahydrodipicolinate + NAD+ + H2O <=> (2S,4S)-4-Hydroxy-2,3,4,5-tetrahydrodipicolinate + NADH + H+ (R04198, EC 1.17.1.8). Catalysed by 4-hydroxy-tetrahydrodipicolinate reductase: BJAB07104_03743. Alternatively: 2,3,4,5-Tetrahydrodipicolinate + NADP+ + H2O <=> (2S,4S)-4-Hydroxy-2,3,4,5-tetrahydrodipicolinate + NADPH + H+ (R04199, EC 1.17.1.8). Catalysed by 4-hydroxy-tetrahydrodipicolinate reductase: BJAB07104_03743.
5. 2,3,4,5-Tetrahydrodipicolinate => N-Succinyl-2-L-amino-6-oxoheptanedioate. Succinyl-CoA + 2,3,4,5-Tetrahydrodipicolinate + H2O <=> CoA + N-Succinyl-2-L-amino-6-oxoheptanedioate (R04365, EC 2.3.1.117). Catalysed by 2,3,4,5-tetrahydropyridine-2,6-dicarboxylate N-succinyltransferase: BJAB07104_02904.
6. N-Succinyl-2-L-amino-6-oxoheptanedioate <=> N-Succinyl-LL-2,6-diaminoheptanedioate. N-Succinyl-LL-2,6-diaminoheptanedioate + 2-Oxoglutarate <=> N-Succinyl-2-L-amino-6-oxoheptanedioate + L-Glutamate (R04475, EC 2.6.1.17). Catalysed by acetylornithine/N-succinyldiaminopimelate aminotransferase: BJAB07104_01690; N-succinyldiaminopimelate aminotransferase: BJAB07104_02247.
7. N-Succinyl-LL-2,6-diaminoheptanedioate => LL-2,6-Diaminoheptanedioate. N-Succinyl-LL-2,6-diaminoheptanedioate + H2O <=> Succinate + LL-2,6-Diaminoheptanedioate (R02734, EC 3.5.1.18). Catalysed by succinyl-diaminopimelate desuccinylase: BJAB07104_03141.
8. LL-2,6-Diaminoheptanedioate <=> meso-2,6-Diaminoheptanedioate (R02735, EC 5.1.1.7). Catalysed by diaminopimelate epimerase: BJAB07104_02965.
9. meso-2,6-Diaminoheptanedioate => L-Lysine. meso-2,6-Diaminoheptanedioate <=> L-Lysine + CO2 (R00451, EC 4.1.1.20). Catalysed by diaminopimelate decarboxylase: BJAB07104_02966.

Further reactions
- meso-2,6-Diaminoheptanedioate => UDP-N-acetylmuramoyl-L-alanyl-gamma-D-glutamyl-meso-2,6-diaminopimelate. ATP + UDP-N-acetylmuramoyl-L-alanyl-D-glutamate + meso-2,6-Diaminoheptanedioate <=> ADP + Orthophosphate + UDP-N-acetylmuramoyl-L-alanyl-gamma-D-glutamyl-meso-2,6-diaminopimelate (R02788, EC 6.3.2.13). Catalysed by UDP-N-acetylmuramoyl-L-alanyl-D-glutamate--2,6-diaminopimelate ligase: BJAB07104_03491.
- UDP-N-acetylmuramoyl-L-alanyl-gamma-D-glutamyl-meso-2,6-diaminopimelate => UDP-N-acetylmuramoyl-L-alanyl-D-glutamyl-6-carboxy-L-lysyl-D-alanyl-D-alanine. ATP + UDP-N-acetylmuramoyl-L-alanyl-gamma-D-glutamyl-meso-2,6-diaminopimelate + D-Alanyl-D-alanine <=> ADP + Orthophosphate + UDP-N-acetylmuramoyl-L-alanyl-D-glutamyl-6-carboxy-L-lysyl-D-alanyl-D-alanine (R04617, EC 6.3.2.10). Catalysed by UDP-N-acetylmuramoyl-tripeptide--D-alanyl-D-alanine ligase: BJAB07104_03490.
- L-Homoserine <=> L-Aspartate 4-semialdehyde. L-Homoserine + NAD+ <=> L-Aspartate 4-semialdehyde + NADH + H+ (R01773, EC 1.1.1.3). Catalysed by homoserine dehydrogenase: BJAB07104_00305, BJAB07104_02005.
- L-Homoserine <=> L-Aspartate 4-semialdehyde. L-Homoserine + NADP+ <=> L-Aspartate 4-semialdehyde + NADPH + H+ (R01775, EC 1.1.1.3). Catalysed by homoserine dehydrogenase: BJAB07104_00305, BJAB07104_02005.

Modules complete in this genome
- Lysine biosynthesis, succinyl-DAP pathway, aspartate => lysine (M00016)
